# Biosynthesis of secondary metabolites - Acinetobacter wuhouensis (part 1 of 2)
KEGG pathway awu01110
Organism: Acinetobacter wuhouensis (Prokaryotes > Bacteria > other Gammaproteobacteria > Acinetobacter)
Genes are placed on KEGG's reference pathway by orthology. The organism may not use every step.
Class: Pathway map

Valine/isoleucine biosynthesis, pyruvate => valine / 2-oxobutanoate => isoleucine (module M00019, complete in this genome):
1. Pyruvate <=> (S)-2-Acetolactate. (S)-2-Acetolactate + CO2 <=> 2 Pyruvate (R00226, EC 2.2.1.6). Catalysed by acetolactate synthase I/II/III large subunit: BEN71_16140; acetolactate synthase I/III small subunit: BEN71_16135.
2. (S)-2-Acetolactate <=> 3-Hydroxy-3-methyl-2-oxobutanoic acid (R05071, EC 1.1.1.86). Catalysed by ketol-acid reductoisomerase: BEN71_16130.
3. 3-Hydroxy-3-methyl-2-oxobutanoic acid <=> (R)-2,3-Dihydroxy-3-methylbutanoate. (R)-2,3-Dihydroxy-3-methylbutanoate + NADP+ <=> 3-Hydroxy-3-methyl-2-oxobutanoic acid + NADPH + H+ (R04440, EC 1.1.1.86). Catalysed by ketol-acid reductoisomerase: BEN71_16130.
Alternative to steps 2-3: (S)-2-Acetolactate => (R)-2,3-Dihydroxy-3-methylbutanoate. (R)-2,3-Dihydroxy-3-methylbutanoate + NADP+ <=> (S)-2-Acetolactate + NADPH + H+ (R04439, EC 1.1.1.86). Catalysed by ketol-acid reductoisomerase: BEN71_16130.
4. (R)-2,3-Dihydroxy-3-methylbutanoate <=> 3-Methyl-2-oxobutanoic acid. (R)-2,3-Dihydroxy-3-methylbutanoate <=> 3-Methyl-2-oxobutanoic acid + H2O (R04441, EC 4.2.1.9). Catalysed by dihydroxy-acid dehydratase: BEN71_00855.
5. 3-Methyl-2-oxobutanoic acid <=> L-Valine. L-Valine + 2-Oxoglutarate <=> 3-Methyl-2-oxobutanoic acid + L-Glutamate (R01214, EC 2.6.1.42). Catalysed by branched-chain amino acid aminotransferase: BEN71_03860.
6. New starting compound: 2-Oxobutanoate <=> (S)-2-Aceto-2-hydroxybutanoate. Pyruvate + 2-Oxobutanoate <=> (S)-2-Aceto-2-hydroxybutanoate + CO2 (R08648, EC 2.2.1.6). Catalysed by acetolactate synthase I/II/III large subunit: BEN71_16140; acetolactate synthase I/III small subunit: BEN71_16135.
7. (S)-2-Aceto-2-hydroxybutanoate <=> (R)-3-Hydroxy-3-methyl-2-oxopentanoate (R05069, EC 1.1.1.86). Catalysed by ketol-acid reductoisomerase: BEN71_16130.
8. (R)-3-Hydroxy-3-methyl-2-oxopentanoate <=> (R)-2,3-Dihydroxy-3-methylpentanoate. (R)-2,3-Dihydroxy-3-methylpentanoate + NADP+ <=> (R)-3-Hydroxy-3-methyl-2-oxopentanoate + NADPH + H+ (R05068, EC 1.1.1.86). Catalysed by ketol-acid reductoisomerase: BEN71_16130.
9. (R)-2,3-Dihydroxy-3-methylpentanoate <=> (S)-3-Methyl-2-oxopentanoic acid. (R)-2,3-Dihydroxy-3-methylpentanoate <=> (S)-3-Methyl-2-oxopentanoic acid + H2O (R05070, EC 4.2.1.9). Catalysed by dihydroxy-acid dehydratase: BEN71_00855.
10. (S)-3-Methyl-2-oxopentanoic acid <=> L-Isoleucine. L-Isoleucine + 2-Oxoglutarate <=> (S)-3-Methyl-2-oxopentanoic acid + L-Glutamate (R02199, EC 2.6.1.42). Catalysed by branched-chain amino acid aminotransferase: BEN71_03860.

Histidine biosynthesis, PRPP => histidine (module M00026, complete in this genome):
1. 5-Phospho-alpha-D-ribose 1-diphosphate <=> 1-(5-Phospho-D-ribosyl)-ATP. 1-(5-Phospho-D-ribosyl)-ATP + Diphosphate <=> ATP + 5-Phospho-alpha-D-ribose 1-diphosphate (R01071, EC 2.4.2.17). Catalysed by ATP phosphoribosyltransferase: BEN71_04635; ATP phosphoribosyltransferase regulatory subunit: BEN71_08340.
2. 1-(5-Phospho-D-ribosyl)-ATP <=> Phosphoribosyl-AMP. 1-(5-Phospho-D-ribosyl)-ATP + H2O <=> Phosphoribosyl-AMP + Diphosphate (R04035, EC 3.6.1.31). Catalysed by phosphoribosyl-AMP cyclohydrolase / phosphoribosyl-ATP pyrophosphohydrolase: BEN71_17145.
3. Phosphoribosyl-AMP <=> 5-(5-Phospho-D-ribosylaminoformimino)-1-(5-phosphoribosyl)-imidazole-4-carboxamide. Phosphoribosyl-AMP + H2O <=> 5-(5-Phospho-D-ribosylaminoformimino)-1-(5-phosphoribosyl)-imidazole-4-carboxamide (R04037, EC 3.5.4.19). Catalysed by phosphoribosyl-AMP cyclohydrolase / phosphoribosyl-ATP pyrophosphohydrolase: BEN71_17145.
4. 5-(5-Phospho-D-ribosylaminoformimino)-1-(5-phosphoribosyl)-imidazole-4-carboxamide <=> N-(5'-Phospho-D-1'-ribulosylformimino)-5-amino-1-(5''-phospho-D-ribosyl)-4-imidazolecarboxamide (R04640, EC 5.3.1.16). Catalysed by phosphoribosylformimino-5-aminoimidazole carboxamide ribotide isomerase: hisA (BEN71_17475).
5. N-(5'-Phospho-D-1'-ribulosylformimino)-5-amino-1-(5''-phospho-D-ribosyl)-4-imidazolecarboxamide <=> D-erythro-1-(Imidazol-4-yl)glycerol 3-phosphate. N-(5'-Phospho-D-1'-ribulosylformimino)-5-amino-1-(5''-phospho-D-ribosyl)-4-imidazolecarboxamide + L-Glutamine <=> D-erythro-1-(Imidazol-4-yl)glycerol 3-phosphate + 1-(5'-Phosphoribosyl)-5-amino-4-imidazolecarboxamide + L-Glutamate (R04558, EC 4.3.2.10). Catalysed by imidazole glycerol-phosphate synthase subunit HisF: hisF (BEN71_17510); imidazole glycerol-phosphate synthase subunit HisH: hisH (BEN71_17445).
6. D-erythro-1-(Imidazol-4-yl)glycerol 3-phosphate <=> 3-(Imidazol-4-yl)-2-oxopropyl phosphate. D-erythro-1-(Imidazol-4-yl)glycerol 3-phosphate <=> 3-(Imidazol-4-yl)-2-oxopropyl phosphate + H2O (R03457, EC 4.2.1.19). Catalysed by imidazoleglycerol-phosphate dehydratase: hisB (BEN71_17440).
7. 3-(Imidazol-4-yl)-2-oxopropyl phosphate <=> L-Histidinol phosphate. L-Histidinol phosphate + 2-Oxoglutarate <=> 3-(Imidazol-4-yl)-2-oxopropyl phosphate + L-Glutamate (R03243, EC 2.6.1.9). Catalysed by histidinol-phosphate aminotransferase: BEN71_04645.
8. L-Histidinol phosphate <=> L-Histidinol. L-Histidinol phosphate + H2O <=> L-Histidinol + Orthophosphate (R03013, EC 3.1.3.15). Catalysed by histidinol-phosphatase: BEN71_02850.
9. L-Histidinol <=> L-Histidinal. L-Histidinol + NAD+ <=> L-Histidinal + NADH + H+ (R03012, EC 1.1.1.23). Catalysed by histidinol dehydrogenase: hisD (BEN71_04640).
10. L-Histidinal <=> L-Histidine. L-Histidinal + H2O + NAD+ <=> L-Histidine + NADH + H+ (R01163, EC 1.1.1.23). Catalysed by histidinol dehydrogenase: hisD.

Heme biosynthesis, plants and bacteria, glutamate => heme (module M00121, complete in this genome):
1. L-Glutamate <=> L-Glutamyl-tRNA(Glu). tRNA(Glu) + L-Glutamate + ATP <=> L-Glutamyl-tRNA(Glu) + Diphosphate + AMP (R05578, EC 6.1.1.17). Catalysed by glutamyl-tRNA synthetase: BEN71_17325.
2. L-Glutamyl-tRNA(Glu) <=> (S)-4-Amino-5-oxopentanoate. L-Glutamyl-tRNA(Glu) + NADPH + H+ <=> (S)-4-Amino-5-oxopentanoate + tRNA(Glu) + NADP+ (R04109, EC 1.2.1.70). Catalysed by glutamyl-tRNA reductase: BEN71_05290.
3. (S)-4-Amino-5-oxopentanoate <=> 5-Aminolevulinate. 5-Aminolevulinate <=> (S)-4-Amino-5-oxopentanoate (R02272, EC 5.4.3.8). Catalysed by glutamate-1-semialdehyde 2,1-aminomutase: hemL (BEN71_07565).
4. 5-Aminolevulinate <=> Porphobilinogen. 2 5-Aminolevulinate <=> Porphobilinogen + 2 H2O (R00036, EC 4.2.1.24). Catalysed by porphobilinogen synthase: BEN71_14750.
5. Porphobilinogen <=> Hydroxymethylbilane. 4 Porphobilinogen + H2O <=> Hydroxymethylbilane + 4 Ammonia (R00084, EC 2.5.1.61). Catalysed by hydroxymethylbilane synthase: BEN71_01670.
6. Hydroxymethylbilane <=> Uroporphyrinogen III. Hydroxymethylbilane <=> Uroporphyrinogen III + H2O (R03165, EC 4.2.1.75). Catalysed by uroporphyrinogen-III synthase: BEN71_01675.
7. Uroporphyrinogen III <=> Coproporphyrinogen III. Uroporphyrinogen III <=> Coproporphyrinogen III + 4 CO2 (R03197, EC 4.1.1.37). Catalysed by uroporphyrinogen decarboxylase: BEN71_07650.
8. Coproporphyrinogen III <=> Protoporphyrinogen IX. Coproporphyrinogen III + Oxygen <=> Protoporphyrinogen IX + 2 CO2 + 2 H2O (R03220, EC 1.3.3.3). Catalysed by coproporphyrinogen III oxidase: BEN71_16810. Alternatively: Coproporphyrinogen III + 2 S-Adenosyl-L-methionine <=> Protoporphyrinogen IX + 2 CO2 + 2 L-Methionine + 2 5'-Deoxyadenosine (R06895, EC 1.3.98.3). Catalysed by oxygen-independent coproporphyrinogen III oxidase: hemN (BEN71_16805).
9. Protoporphyrinogen IX => Protoporphyrin. Protoporphyrinogen IX + 3 Acceptor <=> Protoporphyrin + 3 Reduced acceptor (R12605, EC 1.3.99.-). Catalysed by protoporphyrinogen IX oxidase: hemJ (BEN71_04880).
10. Protoporphyrin <=> Heme. Protoporphyrin + Fe2+ <=> Heme + 2 H+ (R00310, EC 4.98.1.1). Catalysed by protoporphyrin/coproporphyrin ferrochelatase: BEN71_16945.

Siroheme biosynthesis, glutamyl-tRNA => siroheme (module M00846, complete in this genome):
1. L-Glutamyl-tRNA(Glu) <=> (S)-4-Amino-5-oxopentanoate. Reaction R04109 (BEN71_05290), as in step 2 of module M00121.
2. (S)-4-Amino-5-oxopentanoate <=> 5-Aminolevulinate. Reaction R02272 (hemL), as in step 3 of module M00121.
3. 5-Aminolevulinate <=> Porphobilinogen. Reaction R00036 (BEN71_14750), as in step 4 of module M00121.
4. Porphobilinogen <=> Hydroxymethylbilane. Reaction R00084 (BEN71_01670), as in step 5 of module M00121.
5. Hydroxymethylbilane <=> Uroporphyrinogen III. Reaction R03165 (BEN71_01675), as in step 6 of module M00121.
6. Uroporphyrinogen III <=> Precorrin 2. 2 S-Adenosyl-L-methionine + Uroporphyrinogen III <=> 2 S-Adenosyl-L-homocysteine + Precorrin 2 (R03194, EC 2.1.1.107). Catalysed by uroporphyrin-III C-methyltransferase / precorrin-2 dehydrogenase / sirohydrochlorin ferrochelatase: cobA (BEN71_13995).
7. Precorrin 2 <=> Sirohydrochlorin. Precorrin 2 + NAD+ <=> Sirohydrochlorin + NADH + H+ (R03947, EC 1.3.1.76). Catalysed by uroporphyrin-III C-methyltransferase / precorrin-2 dehydrogenase / sirohydrochlorin ferrochelatase: cobA.
8. Sirohydrochlorin <=> Siroheme. Siroheme + 2 H+ <=> Fe2+ + Sirohydrochlorin (R02864, EC 4.99.1.4). Catalysed by uroporphyrin-III C-methyltransferase / precorrin-2 dehydrogenase / sirohydrochlorin ferrochelatase: cobA.

Shikimate pathway, phosphoenolpyruvate + erythrose-4P => chorismate (module M00022, complete in this genome):
1. Phosphoenolpyruvate + D-Erythrose 4-phosphate <=> 2-Dehydro-3-deoxy-D-arabino-heptonate 7-phosphate. Phosphoenolpyruvate + D-Erythrose 4-phosphate + H2O <=> 2-Dehydro-3-deoxy-D-arabino-heptonate 7-phosphate + Orthophosphate (R01826, EC 2.5.1.54). Catalysed by 3-deoxy-7-phosphoheptulonate synthase: BEN71_09275, BEN71_10030.
2. 2-Dehydro-3-deoxy-D-arabino-heptonate 7-phosphate <=> 3-Dehydroquinate. 2-Dehydro-3-deoxy-D-arabino-heptonate 7-phosphate <=> 3-Dehydroquinate + Orthophosphate (R03083, EC 4.2.3.4). Catalysed by 3-dehydroquinate synthase: BEN71_17230.
3. 3-Dehydroquinate <=> 3-Dehydroshikimate. 3-Dehydroquinate <=> 3-Dehydroshikimate + H2O (R03084, EC 4.2.1.10). Catalysed by 3-dehydroquinate dehydratase II: aroQ (BEN71_09340).
4. 3-Dehydroshikimate <=> Shikimate. Shikimate + NADP+ <=> 3-Dehydroshikimate + NADPH + H+ (R02413, EC 1.1.1.25). Catalysed by shikimate dehydrogenase: BEN71_16820.
5. Shikimate <=> Shikimate 3-phosphate. ATP + Shikimate <=> ADP + Shikimate 3-phosphate (R02412, EC 2.7.1.71). Catalysed by shikimate kinase: aroK (BEN71_17235).
6. Shikimate 3-phosphate <=> 5-O-(1-Carboxyvinyl)-3-phosphoshikimate. Phosphoenolpyruvate + Shikimate 3-phosphate <=> Orthophosphate + 5-O-(1-Carboxyvinyl)-3-phosphoshikimate (R03460, EC 2.5.1.19). Catalysed by cyclohexadieny/prephenate dehydrogenase / 3-phosphoshikimate 1-carboxyvinyltransferase: BEN71_07490.
7. 5-O-(1-Carboxyvinyl)-3-phosphoshikimate <=> Chorismate. 5-O-(1-Carboxyvinyl)-3-phosphoshikimate <=> Chorismate + Orthophosphate (R01714, EC 4.2.3.5). Catalysed by chorismate synthase: BEN71_09970.

Tryptophan biosynthesis, chorismate => tryptophan (module M00023, complete in this genome):
1. Chorismate <=> Anthranilate. Chorismate + Ammonia <=> Anthranilate + Pyruvate + H2O (R00985, EC 4.1.3.27). Catalysed by anthranilate synthase component I: BEN71_01725; anthranilate synthase component II: BEN71_07735. Alternatively: Chorismate + L-Glutamine <=> Anthranilate + Pyruvate + L-Glutamate (R00986, EC 4.1.3.27). Catalysed by anthranilate synthase component I: BEN71_01725; anthranilate synthase component II: BEN71_07735.
2. Anthranilate <=> N-(5-Phospho-D-ribosyl)anthranilate. N-(5-Phospho-D-ribosyl)anthranilate + Diphosphate <=> Anthranilate + 5-Phospho-alpha-D-ribose 1-diphosphate (R01073, EC 2.4.2.18). Catalysed by anthranilate phosphoribosyltransferase: trpD (BEN71_07730).
3. N-(5-Phospho-D-ribosyl)anthranilate <=> 1-(2-Carboxyphenylamino)-1-deoxy-D-ribulose 5-phosphate (R03509, EC 5.3.1.24). Catalysed by phosphoribosylanthranilate isomerase: BEN71_10650, BEN71_15880.
4. 1-(2-Carboxyphenylamino)-1-deoxy-D-ribulose 5-phosphate <=> Indoleglycerol phosphate. 1-(2-Carboxyphenylamino)-1-deoxy-D-ribulose 5-phosphate <=> Indoleglycerol phosphate + CO2 + H2O (R03508, EC 4.1.1.48). Catalysed by indole-3-glycerol phosphate synthase: trpC (BEN71_07725).
5. Indoleglycerol phosphate <=> L-Tryptophan. L-Serine + Indoleglycerol phosphate <=> L-Tryptophan + D-Glyceraldehyde 3-phosphate + H2O (R02722, EC 4.2.1.20). Catalysed by tryptophan synthase alpha chain: BEN71_15370; tryptophan synthase beta chain: trpB (BEN71_11725), trpB (BEN71_15875).

Glyoxylate cycle (module M00012, complete in this genome):
1. Acetyl-CoA + Oxaloacetate <=> Citrate. Citrate + CoA <=> Acetyl-CoA + H2O + Oxaloacetate (R00351, EC 2.3.3.1, 2.3.3.5). Catalysed by citrate synthase: gltA (BEN71_13665); 2-methylcitrate synthase: BEN71_09420.
2. Citrate <=> cis-Aconitate. Citrate <=> cis-Aconitate + H2O (R01325, EC 4.2.1.3). Catalysed by aconitate hydratase 2 / 2-methylisocitrate dehydratase: BEN71_08795.
3. cis-Aconitate <=> Isocitrate. Isocitrate <=> cis-Aconitate + H2O (R01900, EC 4.2.1.3). Catalysed by aconitate hydratase 2 / 2-methylisocitrate dehydratase: BEN71_08795.
4. Isocitrate <=> Glyoxylate. Isocitrate <=> Succinate + Glyoxylate (R00479, EC 4.1.3.1). Catalysed by isocitrate/methylisocitrate lyase: BEN71_14615.
5. Acetyl-CoA + Glyoxylate <=> (S)-Malate. (S)-Malate + CoA <=> Acetyl-CoA + H2O + Glyoxylate (R00472, EC 2.3.3.9). Catalysed by malate synthase: BEN71_08880.
6. (S)-Malate <=> Oxaloacetate. (S)-Malate + NAD+ <=> Oxaloacetate + NADH + H+ (R00342, EC 1.1.1.37). Catalysed by malate dehydrogenase: BEN71_03230.

Threonine biosynthesis, aspartate => homoserine => threonine (module M00018, complete in this genome):
1. L-Aspartate <=> 4-Phospho-L-aspartate. ATP + L-Aspartate <=> ADP + 4-Phospho-L-aspartate (R00480, EC 2.7.2.4). Catalysed by aspartate kinase: BEN71_08280.
2. 4-Phospho-L-aspartate <=> L-Aspartate 4-semialdehyde. L-Aspartate 4-semialdehyde + Orthophosphate + NADP+ <=> 4-Phospho-L-aspartate + NADPH + H+ (R02291, EC 1.2.1.11). Catalysed by aspartate-semialdehyde dehydrogenase: asd (BEN71_02940).
3. L-Aspartate 4-semialdehyde <=> L-Homoserine. L-Homoserine + NAD+ <=> L-Aspartate 4-semialdehyde + NADH + H+ (R01773, EC 1.1.1.3). Catalysed by homoserine dehydrogenase: BEN71_01995. Alternatively: L-Homoserine + NADP+ <=> L-Aspartate 4-semialdehyde + NADPH + H+ (R01775, EC 1.1.1.3). Catalysed by homoserine dehydrogenase: BEN71_01995.
4. L-Homoserine <=> O-Phospho-L-homoserine. ATP + L-Homoserine <=> ADP + O-Phospho-L-homoserine (R01771, EC 2.7.1.39). Catalysed by phosphoserine / homoserine phosphotransferase: thrH (BEN71_05175); homoserine kinase type II: BEN71_17505.
5. O-Phospho-L-homoserine <=> L-Threonine. O-Phospho-L-homoserine + H2O <=> L-Threonine + Orthophosphate (R01466, EC 4.2.3.1). Catalysed by threonine synthase: BEN71_01990.

Leucine biosynthesis, 2-oxoisovalerate => 2-oxoisocaproate (module M00432, complete in this genome):
1. 3-Methyl-2-oxobutanoic acid + Acetyl-CoA <=> alpha-Isopropylmalate. alpha-Isopropylmalate + CoA <=> Acetyl-CoA + 3-Methyl-2-oxobutanoic acid + H2O (R01213, EC 2.3.3.13). Catalysed by 2-isopropylmalate synthase: leuA (BEN71_03425).
2. alpha-Isopropylmalate <=> (2R,3S)-3-Isopropylmalate. alpha-Isopropylmalate <=> 2-Isopropylmaleate + H2O (R03968, EC 4.2.1.33). Catalysed by 3-isopropylmalate/(R)-2-methylmalate dehydratase large subunit: leuC (BEN71_02880); 3-isopropylmalate/(R)-2-methylmalate dehydratase small subunit: leuD (BEN71_02885). Then: (2R,3S)-3-Isopropylmalate <=> 2-Isopropylmaleate + H2O (R04001, EC 4.2.1.33). Catalysed by 3-isopropylmalate/(R)-2-methylmalate dehydratase large subunit: leuC; 3-isopropylmalate/(R)-2-methylmalate dehydratase small subunit: leuD.
3. (2R,3S)-3-Isopropylmalate => 4-Methyl-2-oxopentanoate. (2R,3S)-3-Isopropylmalate + NAD+ <=> (2S)-2-Isopropyl-3-oxosuccinate + NADH + H+ (R04426, EC 1.1.1.85). Catalysed by 3-isopropylmalate dehydrogenase: leuB (BEN71_02895). Then: 4-Methyl-2-oxopentanoate + CO2 <=> (2S)-2-Isopropyl-3-oxosuccinate (R01652). Non-enzymatic.

dTDP-L-Rha biosynthesis, Glc-1P => dTDP-L-Rha (module M00793, complete in this genome):
1. D-Glucose 1-phosphate <=> dTDP-glucose. dTTP + D-Glucose 1-phosphate <=> Diphosphate + dTDP-glucose (R02328, EC 2.7.7.24). Catalysed by glucose-1-phosphate thymidylyltransferase: rfbA (BEN71_18455).
2. dTDP-glucose <=> dTDP-4-oxo-6-deoxy-D-glucose. dTDP-glucose <=> dTDP-4-oxo-6-deoxy-D-glucose + H2O (R06513, EC 4.2.1.46). Catalysed by dTDP-glucose 4,6-dehydratase: rfbB (BEN71_18465).
3. dTDP-4-oxo-6-deoxy-D-glucose <=> dTDP-4-dehydro-beta-L-rhamnose (R06514, EC 5.1.3.13). Catalysed by dTDP-4-dehydrorhamnose 3,5-epimerase: rfbC (BEN71_18450).
4. dTDP-4-dehydro-beta-L-rhamnose <=> dTDP-L-rhamnose. dTDP-L-rhamnose + NADP+ <=> dTDP-4-dehydro-beta-L-rhamnose + NADPH + H+ (R02777, EC 1.1.1.133). Catalysed by dTDP-4-dehydrorhamnose reductase: BEN71_18460.

Phenylalanine biosynthesis, chorismate => phenylpyruvate => phenylalanine (module M00024, complete in this genome):
1. Chorismate <=> Prephenate (R01715, EC 5.4.99.5). Catalysed by chorismate mutase / prephenate dehydratase: BEN71_07485.
2. Prephenate <=> Phenylpyruvate. Prephenate <=> Phenylpyruvate + H2O + CO2 (R01373, EC 4.2.1.51). Catalysed by chorismate mutase / prephenate dehydratase: BEN71_07485.
3. Phenylpyruvate <=> L-Phenylalanine. L-Phenylalanine + 2-Oxoglutarate <=> Phenylpyruvate + L-Glutamate (R00694, EC 2.6.1.1, 2.6.1.57, 2.6.1.9). Catalysed by aspartate aminotransferase: BEN71_12575; histidinol-phosphate aminotransferase: BEN71_04645; aromatic-amino-acid transaminase: BEN71_09765.

Tyrosine biosynthesis, chorismate => arogenate => tyrosine (module M00040, complete in this genome):
1. Chorismate <=> Prephenate. Reaction R01715 (BEN71_07485), as in step 1 of module M00024.
2. Prephenate <=> L-Arogenate. Oxaloacetate + L-Arogenate <=> L-Aspartate + Prephenate (R01731, EC 2.6.1.57). Catalysed by aromatic-amino-acid transaminase: BEN71_09765.
3. L-Arogenate <=> L-Tyrosine. L-Arogenate + NAD+ <=> L-Tyrosine + CO2 + NADH + H+ (R00732, EC 1.3.1.43). Catalysed by cyclohexadieny/prephenate dehydrogenase / 3-phosphoshikimate 1-carboxyvinyltransferase: BEN71_07490.

Cysteine biosynthesis, serine => cysteine (module M00021, complete in this genome):
1. L-Serine <=> O-Acetyl-L-serine. L-Serine + Acetyl-CoA <=> O-Acetyl-L-serine + CoA (R00586, EC 2.3.1.30). Catalysed by serine O-acetyltransferase: BEN71_08395, cysE (BEN71_12510).
2. O-Acetyl-L-serine + Hydrogen sulfide <=> L-Cysteine. O-Acetyl-L-serine + Hydrogen sulfide <=> L-Cysteine + Acetate (R00897, EC 2.5.1.47). Catalysed by cysteine synthase: cysK (BEN71_10670).

Riboflavin biosynthesis, plants and bacteria, GTP => riboflavin/FMN/FAD (module M00125, partly present):
1. GTP <=> 2,5-Diamino-6-(5-phospho-D-ribosylamino)pyrimidin-4(3H)-one. GTP + 4 H2O <=> Formate + 2,5-Diamino-6-(5-phospho-D-ribosylamino)pyrimidin-4(3H)-one + 2 Orthophosphate (R00425, EC 3.5.4.25). Catalysed by GTP cyclohydrolase II: ribA (BEN71_16800); 3,4-dihydroxy 2-butanone 4-phosphate synthase / GTP cyclohydrolase II: BEN71_01090.
2. 2,5-Diamino-6-(5-phospho-D-ribosylamino)pyrimidin-4(3H)-one <=> 5-Amino-6-(5'-phosphoribosylamino)uracil. 2,5-Diamino-6-(5-phospho-D-ribosylamino)pyrimidin-4(3H)-one + H2O <=> 5-Amino-6-(5'-phosphoribosylamino)uracil + Ammonia (R03459, EC 3.5.4.26). Catalysed by diaminohydroxyphosphoribosylaminopyrimidine deaminase / 5-amino-6-(5-phosphoribosylamino)uracil reductase: ribD (BEN71_17600).
3. 5-Amino-6-(5'-phosphoribosylamino)uracil <=> 5-Amino-6-(5'-phospho-D-ribitylamino)uracil. 5-Amino-6-(5'-phospho-D-ribitylamino)uracil + NADP+ <=> 5-Amino-6-(5'-phosphoribosylamino)uracil + NADPH + H+ (R03458, EC 1.1.1.193). Catalysed by diaminohydroxyphosphoribosylaminopyrimidine deaminase / 5-amino-6-(5-phosphoribosylamino)uracil reductase: ribD.
4. 5-Amino-6-(5'-phospho-D-ribitylamino)uracil <=> 5-Amino-6-(1-D-ribitylamino)uracil. Reaction R07280. No gene is listed for this step.
5. New starting compound: D-Ribulose 5-phosphate <=> L-3,4-Dihydroxybutan-2-one 4-phosphate. D-Ribulose 5-phosphate <=> L-3,4-Dihydroxybutan-2-one 4-phosphate + Formate (R07281, EC 4.1.99.12). Catalysed by 3,4-dihydroxy 2-butanone 4-phosphate synthase: ribB (BEN71_05220); 3,4-dihydroxy 2-butanone 4-phosphate synthase / GTP cyclohydrolase II: BEN71_01090.
6. 5-Amino-6-(1-D-ribitylamino)uracil + L-3,4-Dihydroxybutan-2-one 4-phosphate <=> 6,7-Dimethyl-8-(D-ribityl)lumazine. 5-Amino-6-(1-D-ribitylamino)uracil + L-3,4-Dihydroxybutan-2-one 4-phosphate <=> 6,7-Dimethyl-8-(D-ribityl)lumazine + 2 H2O + Orthophosphate (R04457, EC 2.5.1.78). Catalysed by 6,7-dimethyl-8-ribityllumazine synthase: BEN71_01085.
7. 6,7-Dimethyl-8-(D-ribityl)lumazine <=> Riboflavin. 2 6,7-Dimethyl-8-(D-ribityl)lumazine <=> Riboflavin + 5-Amino-6-(1-D-ribitylamino)uracil (R00066, EC 2.5.1.9). Catalysed by riboflavin synthase: BEN71_17205, BEN71_17590.
8. Riboflavin <=> FMN. ATP + Riboflavin <=> ADP + FMN (R00549, EC 2.7.1.26). Catalysed by riboflavin kinase / FMN adenylyltransferase: ribF (BEN71_00905).
9. FMN <=> FAD. ATP + FMN <=> Diphosphate + FAD (R00161, EC 2.7.7.2). Catalysed by riboflavin kinase / FMN adenylyltransferase: ribF.

Ubiquinone biosynthesis, prokaryotes, chorismate (+ polyprenyl-PP) => ubiquinol (module M00117, partly present):
1. Chorismate <=> 4-Hydroxybenzoate. 4-Hydroxybenzoate + Pyruvate <=> Chorismate (R01302, EC 4.1.3.40). Catalysed by chorismate lyase: BEN71_12885.
2. 4-Hydroxybenzoate + all-trans-Polyprenyl diphosphate <=> 4-Hydroxy-3-polyprenylbenzoate. all-trans-Polyprenyl diphosphate + 4-Hydroxybenzoate <=> 4-Hydroxy-3-polyprenylbenzoate + Diphosphate (R05000, EC 2.5.1.39). Catalysed by 4-hydroxybenzoate polyprenyltransferase: BEN71_12880.
3. 4-Hydroxy-3-polyprenylbenzoate <=> 2-Polyprenylphenol. Reaction R04985. No gene is listed for this step.
4. 2-Polyprenylphenol <=> 2-Polyprenyl-6-hydroxyphenol. 2-Polyprenylphenol + NADPH + H+ + Oxygen <=> 2-Polyprenyl-6-hydroxyphenol + NADP+ + H2O (R08768, EC 1.14.13.240). Catalysed by 2-polyprenylphenol 6-hydroxylase: BEN71_06395.
5. 2-Polyprenyl-6-hydroxyphenol <=> 2-Polyprenyl-6-methoxyphenol. 2-Polyprenyl-6-hydroxyphenol + S-Adenosyl-L-methionine <=> 2-Polyprenyl-6-methoxyphenol + S-Adenosyl-L-homocysteine (R08769, EC 2.1.1.222). Catalysed by 2-polyprenyl-6-hydroxyphenyl methylase / 3-demethylubiquinone-9 3-methyltransferase: ubiG (BEN71_18625).
6. 2-Polyprenyl-6-methoxyphenol <=> 2-Methoxy-6-all-trans-polyprenyl-1,4-benzoquinol. 2-Polyprenyl-6-methoxyphenol + Oxygen <=> 2-Methoxy-6-all-trans-polyprenyl-1,4-benzoquinol + H2O (R12658, EC 1.14.13.-). Catalysed by 2-octaprenyl-6-methoxyphenol hydroxylase: BEN71_06390.
7. 2-Methoxy-6-all-trans-polyprenyl-1,4-benzoquinol <=> 5-Methoxy-2-methyl-3-(all-trans-polyprenyl)benzene-1,4-diol. S-Adenosyl-L-methionine + 2-Methoxy-6-all-trans-polyprenyl-1,4-benzoquinol <=> S-Adenosyl-L-homocysteine + 5-Methoxy-2-methyl-3-(all-trans-polyprenyl)benzene-1,4-diol (R09737, EC 2.1.1.201). Catalysed by demethylmenaquinone methyltransferase / 2-methoxy-6-polyprenyl-1,4-benzoquinol methylase: ubiE (BEN71_02430).
8. 5-Methoxy-2-methyl-3-(all-trans-polyprenyl)benzene-1,4-diol <=> 3-Demethylubiquinol. 5-Methoxy-2-methyl-3-(all-trans-polyprenyl)benzene-1,4-diol + Reduced acceptor + Oxygen <=> 3-Demethylubiquinol + Acceptor + H2O (R12067, EC 1.14.99.60). Catalysed by 3-demethoxyubiquinol 3-hydroxylase: coq7 (BEN71_12080).
9. 3-Demethylubiquinol <=> Ubiquinol. S-Adenosyl-L-methionine + 3-Demethylubiquinol <=> S-Adenosyl-L-homocysteine + Ubiquinol (R12657, EC 2.1.1.64). Catalysed by 2-polyprenyl-6-hydroxyphenyl methylase / 3-demethylubiquinone-9 3-methyltransferase: ubiG.

C5 isoprenoid biosynthesis, non-mevalonate pathway (module M00096, partly present):
1. D-Glyceraldehyde 3-phosphate + Pyruvate <=> 1-Deoxy-D-xylulose 5-phosphate. Pyruvate + D-Glyceraldehyde 3-phosphate <=> 1-Deoxy-D-xylulose 5-phosphate + CO2 (R05636, EC 2.2.1.7). Catalysed by 1-deoxy-D-xylulose-5-phosphate synthase: BEN71_16795.
2. 1-Deoxy-D-xylulose 5-phosphate <=> 2-C-Methyl-D-erythritol 4-phosphate. 2-C-Methyl-D-erythritol 4-phosphate + NADP+ <=> 1-Deoxy-D-xylulose 5-phosphate + NADPH + H+ (R05688, EC 1.1.1.267). Catalysed by 1-deoxy-D-xylulose-5-phosphate reductoisomerase: BEN71_09185.
3. 2-C-Methyl-D-erythritol 4-phosphate <=> 4-(Cytidine 5'-diphospho)-2-C-methyl-D-erythritol. 2-C-Methyl-D-erythritol 4-phosphate + CTP <=> 4-(Cytidine 5'-diphospho)-2-C-methyl-D-erythritol + Diphosphate (R05633, EC 2.7.7.60). Catalysed by 2-C-methyl-D-erythritol 4-phosphate cytidylyltransferase: BEN71_10775.
4. 4-(Cytidine 5'-diphospho)-2-C-methyl-D-erythritol <=> 2-Phospho-4-(cytidine 5'-diphospho)-2-C-methyl-D-erythritol. 4-(Cytidine 5'-diphospho)-2-C-methyl-D-erythritol + ATP <=> 2-Phospho-4-(cytidine 5'-diphospho)-2-C-methyl-D-erythritol + ADP (R05634, EC 2.7.1.148). Catalysed by 4-diphosphocytidyl-2-C-methyl-D-erythritol kinase: BEN71_05275.
5. 2-Phospho-4-(cytidine 5'-diphospho)-2-C-methyl-D-erythritol <=> 2-C-Methyl-D-erythritol 2,4-cyclodiphosphate. 2-Phospho-4-(cytidine 5'-diphospho)-2-C-methyl-D-erythritol <=> 2-C-Methyl-D-erythritol 2,4-cyclodiphosphate + CMP (R05637, EC 4.6.1.12). Catalysed by 2-C-methyl-D-erythritol 2,4-cyclodiphosphate synthase: BEN71_10530.
6. 2-C-Methyl-D-erythritol 2,4-cyclodiphosphate <=> 1-Hydroxy-2-methyl-2-butenyl 4-diphosphate. 2-C-Methyl-D-erythritol 2,4-cyclodiphosphate + 2 Reduced ferredoxin <=> 1-Hydroxy-2-methyl-2-butenyl 4-diphosphate + H2O + 2 Oxidized ferredoxin (R08689, EC 1.17.7.1). Catalysed by (E)-4-hydroxy-3-methylbut-2-enyl-diphosphate synthase: BEN71_16080. Alternatively: 1-Hydroxy-2-methyl-2-butenyl 4-diphosphate + H2O + Oxidized flavodoxin <=> 2-C-Methyl-D-erythritol 2,4-cyclodiphosphate + Reduced flavodoxin (R10859, EC 1.17.7.3). Catalysed by (E)-4-hydroxy-3-methylbut-2-enyl-diphosphate synthase: BEN71_16080.
7. 1-Hydroxy-2-methyl-2-butenyl 4-diphosphate <=> Isopentenyl diphosphate. 1-Hydroxy-2-methyl-2-butenyl 4-diphosphate + 2 Reduced ferredoxin + 2 H+ <=> Isopentenyl diphosphate + 2 Oxidized ferredoxin + H2O (R05884, EC 1.17.7.4). Catalysed by 4-hydroxy-3-methylbut-2-en-1-yl diphosphate reductase: BEN71_02315.
8. Isopentenyl diphosphate <=> Dimethylallyl diphosphate. Reaction R01123. No gene is listed for this step.

Lysine biosynthesis, DAP aminotransferase pathway, aspartate => lysine (module M00527, partly present):
1. L-Aspartate <=> 4-Phospho-L-aspartate. Reaction R00480 (BEN71_08280), as in step 1 of module M00018.
2. 4-Phospho-L-aspartate <=> L-Aspartate 4-semialdehyde. Reaction R02291 (asd), as in step 2 of module M00018.
3. L-Aspartate 4-semialdehyde <=> (2S,4S)-4-Hydroxy-2,3,4,5-tetrahydrodipicolinate. L-Aspartate 4-semialdehyde + Pyruvate <=> (2S,4S)-4-Hydroxy-2,3,4,5-tetrahydrodipicolinate + H2O (R10147, EC 4.3.3.7). Catalysed by 4-hydroxy-tetrahydrodipicolinate synthase: BEN71_18575.
4. (2S,4S)-4-Hydroxy-2,3,4,5-tetrahydrodipicolinate <=> 2,3,4,5-Tetrahydrodipicolinate. 2,3,4,5-Tetrahydrodipicolinate + NAD+ + H2O <=> (2S,4S)-4-Hydroxy-2,3,4,5-tetrahydrodipicolinate + NADH + H+ (R04198, EC 1.17.1.8). Catalysed by 4-hydroxy-tetrahydrodipicolinate reductase: BEN71_00960, BEN71_12785. Alternatively: 2,3,4,5-Tetrahydrodipicolinate + NADP+ + H2O <=> (2S,4S)-4-Hydroxy-2,3,4,5-tetrahydrodipicolinate + NADPH + H+ (R04199, EC 1.17.1.8). Catalysed by 4-hydroxy-tetrahydrodipicolinate reductase: BEN71_00960, BEN71_12785.
5. 2,3,4,5-Tetrahydrodipicolinate <=> LL-2,6-Diaminoheptanedioate. Reaction R07613. No gene is listed for this step.
6. LL-2,6-Diaminoheptanedioate <=> meso-2,6-Diaminoheptanedioate (R02735, EC 5.1.1.7). Catalysed by diaminopimelate epimerase: BEN71_05635.
7. meso-2,6-Diaminoheptanedioate <=> L-Lysine. meso-2,6-Diaminoheptanedioate <=> L-Lysine + CO2 (R00451, EC 4.1.1.20). Catalysed by diaminopimelate decarboxylase: lysA (BEN71_05630).

Ornithine-ammonia cycle (module M00978, partly present):
1. Ammonia <=> L-Glutamine. ATP + L-Glutamate + Ammonia <=> ADP + Orthophosphate + L-Glutamine (R00253, EC 6.3.1.2). Catalysed by glutamine synthetase: glnA (BEN71_07750).
2. L-Glutamine <=> Carbamoyl phosphate. 2 ATP + L-Glutamine + HCO3- + H2O <=> 2 ADP + Orthophosphate + L-Glutamate + Carbamoyl phosphate (R00575, EC 6.3.5.5). Catalysed by carbamoyl-phosphate synthase large subunit: BEN71_13780; carbamoyl-phosphate synthase small subunit: BEN71_13775.
3. Carbamoyl phosphate <=> L-Citrulline. Carbamoyl phosphate + L-Ornithine <=> Orthophosphate + L-Citrulline (R01398, EC 2.1.3.3). Catalysed by ornithine carbamoyltransferase: argF (BEN71_09405).
4. L-Citrulline <=> N-(L-Arginino)succinate. ATP + L-Citrulline + L-Aspartate <=> AMP + Diphosphate + N-(L-Arginino)succinate (R01954, EC 6.3.4.5). Catalysed by argininosuccinate synthase: BEN71_06225.
5. N-(L-Arginino)succinate <=> L-Arginine. N-(L-Arginino)succinate <=> Fumarate + L-Arginine (R01086, EC 4.3.2.1). Catalysed by argininosuccinate lyase: argH (BEN71_01655).
6. L-Arginine <=> CO2 + Ammonia. Reaction R13308. No gene is listed for this step.

Pantothenate biosynthesis, valine/L-aspartate => pantothenate (module M00119, partly present):
1. L-Valine <=> 3-Methyl-2-oxobutanoic acid. Reaction R01214 (BEN71_03860), as in step 5 of module M00019.
2. 3-Methyl-2-oxobutanoic acid <=> 2-Dehydropantoate. 5,10-Methylenetetrahydrofolate + 3-Methyl-2-oxobutanoic acid + H2O <=> Tetrahydrofolate + 2-Dehydropantoate (R01226, EC 2.1.2.11). Catalysed by 3-methyl-2-oxobutanoate hydroxymethyltransferase: panB (BEN71_15970).
3. 2-Dehydropantoate <=> (R)-Pantoate. Reaction R02472. No gene is listed for this step.
4. New starting compound: L-Aspartate <=> beta-Alanine. L-Aspartate <=> beta-Alanine + CO2 (R00489, EC 4.1.1.11). Catalysed by aspartate 1-decarboxylase: BEN71_05235.
5. (R)-Pantoate + beta-Alanine <=> Pantothenate. ATP + (R)-Pantoate + beta-Alanine <=> AMP + Diphosphate + Pantothenate (R02473, EC 6.3.2.1). Catalysed by pantoate--beta-alanine ligase: BEN71_15965.

C10-C20 isoprenoid biosynthesis, bacteria (module M00364, partly present):
1. Dimethylallyl diphosphate + Isopentenyl diphosphate <=> Geranyl diphosphate. Dimethylallyl diphosphate + Isopentenyl diphosphate <=> Diphosphate + Geranyl diphosphate (R01658, EC 2.5.1.1). Catalysed by farnesyl diphosphate synthase: BEN71_05055.
2. Geranyl diphosphate + Isopentenyl diphosphate <=> trans,trans-Farnesyl diphosphate. Geranyl diphosphate + Isopentenyl diphosphate <=> Diphosphate + trans,trans-Farnesyl diphosphate (R02003, EC 2.5.1.10). Catalysed by farnesyl diphosphate synthase: BEN71_05055.
3. trans,trans-Farnesyl diphosphate + Isopentenyl diphosphate <=> Geranylgeranyl diphosphate. Reaction R02061. No gene is listed for this step.

Further reactions:
3-Oxo-OPC8-CoA <=> OPC6-CoA. OPC6-CoA + Acetyl-CoA <=> CoA + 3-Oxo-OPC8-CoA (R07891, EC 2.3.1.16). Catalysed by acetyl-CoA acyltransferase: fadA (BEN71_01885), fadI (BEN71_08300).
3-Oxo-OPC6-CoA <=> OPC4-CoA. OPC4-CoA + Acetyl-CoA <=> CoA + 3-Oxo-OPC6-CoA (R07895, EC 2.3.1.16). Catalysed by acetyl-CoA acyltransferase: fadA, fadI.
3-Oxo-OPC4-CoA <=> (+)-7-Isojasmonic acid CoA. (+)-7-Isojasmonic acid CoA + Acetyl-CoA <=> CoA + 3-Oxo-OPC4-CoA (R07899, EC 2.3.1.16). Catalysed by acetyl-CoA acyltransferase: fadA, fadI.
Acetyl-CoA <=> Acetoacetyl-CoA. 2 Acetyl-CoA <=> CoA + Acetoacetyl-CoA (R00238, EC 2.3.1.16, 2.3.1.9). Catalysed by acetyl-CoA C-acetyltransferase: BEN71_04140, BEN71_07970, BEN71_11885, BEN71_15400; acetyl-CoA acyltransferase: fadA, fadI.
2-Phosphoglycolate <=> Glycolate. 2-Phosphoglycolate + H2O <=> Glycolate + Orthophosphate (R01334, EC 3.1.3.18). Catalysed by phosphoglycolate phosphatase: BEN71_01720, BEN71_02675, BEN71_04830.
Glycine <=> L-Serine. 5,10-Methylenetetrahydrofolate + Glycine + H2O <=> Tetrahydrofolate + L-Serine (R00945, EC 2.1.2.1). Catalysed by glycine hydroxymethyltransferase: BEN71_12900.
Hydroxypyruvate <=> D-Glycerate. D-Glycerate + NAD+ <=> Hydroxypyruvate + NADH + H+ (R01388, EC 1.1.1.29, 1.1.1.81). Catalysed by glycerate dehydrogenase: BEN71_02565; glyoxylate/hydroxypyruvate/2-ketogluconate reductase: BEN71_12040.
Hydroxypyruvate <=> D-Glycerate. D-Glycerate + NADP+ <=> Hydroxypyruvate + NADPH + H+ (R01392, EC 1.1.1.79, 1.1.1.81). Catalysed by glyoxylate/hydroxypyruvate/2-ketogluconate reductase: BEN71_12040.
Glycine <=> Ammonia. Glycine + Tetrahydrofolate + NAD+ <=> 5,10-Methylenetetrahydrofolate + Ammonia + CO2 + NADH + H+ (R01221, EC 1.4.1.27). Catalysed by dihydrolipoyl dehydrogenase: BEN71_03300, lpdA (BEN71_13150), lpdA (BEN71_13630); glycine cleavage system H protein: gcvH (BEN71_10025).
Demethylmenaquinol <=> Menaquinol. Demethylmenaquinol + S-Adenosyl-L-methionine <=> Menaquinol + S-Adenosyl-L-homocysteine (R09736, EC 2.1.1.163). Catalysed by demethylmenaquinone methyltransferase / 2-methoxy-6-polyprenyl-1,4-benzoquinol methylase: ubiE.
D-Mannose 6-phosphate <=> D-Mannose 1-phosphate (R01818, EC 5.4.2.8). Catalysed by phosphomannomutase: BEN71_18390; phosphomannomutase / phosphoglucomutase: BEN71_14565.
Anthraniloyl-CoA <=> 2-Methylquinolin-4-ol. Anthraniloyl-CoA + 2 Malonyl-CoA <=> 2-Methylquinolin-4-ol + 3 CO2 + 3 CoA (R12049, EC 2.3.1.-). Catalysed by acyl carrier protein: BEN71_04285.
Indoleglycerol phosphate <=> Indole. Indoleglycerol phosphate <=> Indole + D-Glyceraldehyde 3-phosphate (R02340, EC 4.2.1.20). Catalysed by tryptophan synthase alpha chain: BEN71_15370; tryptophan synthase beta chain: trpB.
L-Methionine <=> S-Adenosyl-L-methionine. Orthophosphate + Diphosphate + S-Adenosyl-L-methionine <=> ATP + L-Methionine + H2O (R00177, EC 2.5.1.6). Catalysed by S-adenosylmethionine synthetase: BEN71_11980.
L-Arogenate <=> L-Phenylalanine. L-Arogenate <=> L-Phenylalanine + H2O + CO2 (R00691, EC 4.2.1.51). Catalysed by chorismate mutase / prephenate dehydratase: BEN71_07485.
Cadaverine => N-Hydroxycadaverine. Cadaverine + FADH2 + Oxygen <=> N-Hydroxycadaverine + FAD + H2O (R13598, EC 1.14.13.-). Catalysed by putrescine/cadaverine/1,3-diaminopropane N-hydroxylase: BEN71_10155.
L-Glutamate + L-Cysteine => gamma-L-Glutamyl-L-cysteine. ATP + L-Glutamate + L-Cysteine <=> ADP + Orthophosphate + gamma-L-Glutamyl-L-cysteine (R00894, EC 6.3.2.2). Catalysed by glutamate---cysteine ligase: BEN71_01225.
trans,trans-Farnesyl diphosphate <=> di-trans,poly-cis-Undecaprenyl diphosphate. trans,trans-Farnesyl diphosphate + 8 Isopentenyl diphosphate <=> di-trans,poly-cis-Undecaprenyl diphosphate + 8 Diphosphate (R06447, EC 2.5.1.31). Catalysed by undecaprenyl diphosphate synthase: uppS (BEN71_09175).
trans,trans-Farnesyl diphosphate <=> all-trans-Octaprenyl diphosphate. trans,trans-Farnesyl diphosphate + 5 Isopentenyl diphosphate <=> all-trans-Octaprenyl diphosphate + 5 Diphosphate (R09248, EC 2.5.1.90). Catalysed by octaprenyl-diphosphate synthase: BEN71_14045.
Acyl-carrier protein + Malonyl-CoA <=> Malonyl-[acyl-carrier protein]. Malonyl-CoA + Acyl-carrier protein <=> CoA + Malonyl-[acyl-carrier protein] (R01626, EC 2.3.1.39). Catalysed by [acyl-carrier-protein] S-malonyltransferase: fabD (BEN71_04275), mdcH (BEN71_18320).
